Urea cycle in Yersinia enterocolitica subsp palearctica PhRBD Ye1
Subsystem of AGORA2 Yersinia enterocolitica subsp palearctica PhRBD Ye1, a genome-scale metabolic model of Yersinia enterocolitica subsp palearctica PhRBD Ye1, version 2.01. It holds 10 reactions and 19 genes.

1. N-acetylglutamate synthase, EC 2.3.1.1
   Acetyl-CoA + L-glutamate -> N-acetyl-L-glutamate(2-) + CoA + H+  (cytosol)
   Genes: 1071969.3.4063_1.peg

2. Acetylornithine deacetylase, reversible, EC 3.5.1.14, 3.5.1.16
   N(2)-acetyl-L-ornithine + H2O <-> Acetate + Ornithine  (cytosol)
   Genes: 1071969.3.1437_8.peg or 1071969.3.1943_10.peg

3. L Citrulline N5 carbamoyldihydrolase
   L-citrulline + H2O + 2 H+ <-> CO2 + Ammonium + Ornithine  (cytosol)
   Genes: IOK_RS17105 or WP_005157173.1

4. Glycine Amidinotransferase, Cytosolic, EC 2.1.4.1
   L-arginine + Glycine <-> guanidinoacetic acid + Ornithine  (cytosol)
   Genes: IOK_RS17340 or WP_005157047.1 or IOK_RS00690

5. ornithine carbamoyltransferase, EC 2.1.3.3
   Carbamoyl phosphate + Ornithine <-> L-citrulline + H+ + phosphate  (cytosol)
   Genes: 1071969.3.2_21.peg

6. Ornithine Decarboxylase, EC 4.1.1.17
   H+ + Ornithine -> CO2 + Putrescine  (cytosol)
   Genes: (IOK_RS17150 or IOK_RS18730 or IOK_RS17085 or WP_005157162.1) or (WP_005165083.1 or IOK_RS03265)

7. Spermidine Synthase, EC 2.5.1.16
   S-Adenosylmethioninamine + Putrescine -> 5-Methylthioadenosine + H+ + Spermidine  (cytosol)
   Genes: WP_005156787.1 or IOK_RS17825

8. N-acetyl-g-glutamyl-phosphate reductase, EC 1.2.1.38
   2-acetamido-5-oxopentanoate + NADP+ + phosphate <-> N-acetyl-L-gamma-glutamyl phosphate(3-) + H+ + NADPH  (cytosol)
   Genes: 1071969.3.2865.peg

9. Arginase, EC 3.5.3.1
   L-arginine + H2O -> Ornithine + Urea  (cytosol)
   Genes: WP_005166443.1

10. L-Glutamate 5-Semialdehyde Dehydratase (Spontaneous)
   L-Glutamate 5-semialdehyde -> 1-Pyrroline-5-carboxylate + H2O + H+  (cytosol)